PHAs Metabolism in Corynebacterium phoceense MC1
Subsystem of EMBL GEMs Corynebacterium phoceense MC1, a genome-scale metabolic model of Corynebacterium phoceense MC1. It holds 6 reactions.
The model file names no subsystems; reactions are grouped by the subsystem or pathway that their identifiers have in BiGG, VMH, KEGG or MetaCyc, so a group may be only a fragment of its pathway.

1. 3 Hydroxyacyl ACPCoA Transacylase
   (R)-3-Hydroxydecanoyl-[acyl-carrier protein] + Coenzyme A <=> Acyl carrier protein + (R)-Hydroxydecanoyl-CoA  (cytosol)

2. 3 Hydroxyacyl ACPCoA Transacylase
   (R)-3-Hydroxytetradecanoyl-[acyl-carrier protein] + Coenzyme A <=> Acyl carrier protein + (R)-3-hydroxytetradecanoyl-coa  (cytosol)

3. 3 Hydroxyacyl ACPCoA Transacylase
   (R)-3-Hydroxyoctanoyl-[acyl-carrier protein] + Coenzyme A <=> Acyl carrier protein + (R)-Hydroxyoctanoyl-CoA  (cytosol)

4. 3R  3 Hydroxyacyl CoANADP oxidoreductase, EC 1.1.1.36
   3-Oxooctanoyl-CoA + H+ + Nicotinamide adenine dinucleotide phosphate - reduced <=> Nicotinamide adenine dinucleotide phosphate + (R)-Hydroxyoctanoyl-CoA  (cytosol)

5. 3R  3 Hydroxyacyl CoANADP oxidoreductase, EC 1.1.1.36
   3-Oxotetradecanoyl-CoA + H+ + Nicotinamide adenine dinucleotide phosphate - reduced <=> Nicotinamide adenine dinucleotide phosphate + (R)-3-hydroxytetradecanoyl-coa  (cytosol)

6. 3R  3 Hydroxyacyl CoANADP oxidoreductase, EC 1.1.1.36
   3-Oxodecanoyl-CoA + H+ + Nicotinamide adenine dinucleotide phosphate - reduced <=> Nicotinamide adenine dinucleotide phosphate + (R)-Hydroxydecanoyl-CoA  (cytosol)